AGORA2 Bifidobacterium dentium ATCC 27679: Butanoate metabolism
Organism: Bifidobacterium dentium ATCC 27679
3 reactions and 3 genes.

reaction | equation | compartment | EC | gene rule | PMID
(E)-Glutaconate CoA-transferase (2-hydroxyglutarate) | 2-hydroxyglutarate + Acetyl-CoA + H+ <-> 2-hydroxyglutaryl-CoA + Acetate | cytosol | 2.8.3.12 | WP_003843361.1 | -
(E)-Glutaconate CoA-transferase | Acetyl-CoA + Glutaconic acid + H+ <-> Acetate + Glutaconoyl-CoA | cytosol | - | WP_003843361.1 | -
4-Hydroxybutanoate:NAD+ oxidoreductase | 4-Hydroxybutanoate + NAD+ <-> H+ + NADH + Succinic semialdehyde | cytosol | 1.1.1.61 | HMPREF0168_RS10070 or WP_003843177.1 | -

Genes: WP_003843361.1, HMPREF0168_RS10070, WP_003843177.1